Glycolysis / Gluconeogenesis in Streptococcus pyogenes STAB1102
Subsystem of 1437008.3 (emmamglass/Bacterial_Pathogens_GENRE_Database), a genome-scale metabolic model of Streptococcus pyogenes STAB1102. It holds 26 reactions and 32 genes.
The model file names no subsystems; reactions are grouped by the subsystem or pathway that their identifiers have in BiGG, VMH, KEGG or MetaCyc, so a group may be only a fragment of its pathway.
The model names genes by KEGG entries, such as salx:SALLE_v1c03860. These are probably homologs, not this organism's own genes.

- Glucose-1-phosphate ⇌ D-glucose-6-phosphate in the cytosol. Phosphoglucomutase (EC 5.4.2.2, 5.4.2.5), encoded by salx:SALLE_v1c03860 or spi:MGAS10750_Spy1087.
- D-glucose-6-phosphate ⇌ beta-D-Glucose 6-phosphate in the cytosol. Glucose-6-Phosphate Isomerase (EC 5.1.3.15, 5.3.1.9), encoded by spyh:L897_01095 or eri:EEI45_01100.
- beta-D-Glucose 6-phosphate ⇌ D-fructose-6-phosphate in the cytosol. Glucose-6-Phosphate Isomerase (EC 5.3.1.9), encoded by spyh:L897_01095 or eri:EEI45_01100.
- Salicin-6P + H2O ⇌ Saligenin + beta-D-Glucose 6-phosphate in the cytosol. Salicin 6-phosphate glucohydrolase (EC 3.2.1.86), encoded by spm:spyM18_1338 or spa:M6_Spy0500 or spyh:L897_06530.
- Arbutin-6P + H2O ⇌ Quinol + beta-D-Glucose 6-phosphate in the cytosol. Arbutin 6-phosphate glucohydrolase (EC 3.2.1.86), encoded by spm:spyM18_1338 or spa:M6_Spy0500 or spyh:L897_06530.
- ATP + beta-D-Glucose ⇌ ADP + H+ + beta-D-Glucose 6-phosphate in the cytosol. Glucokinase (EC 2.7.1.1, 2.7.1.2), encoded by spy:SPy_1529 or myl:C3E77_01360 or pnr:AT302_01195 or ljo:LJ_0195 or fmo:C4N19_01680.
- D-Glucose ⇌ beta-D-Glucose in the cytosol. Aldose 1-epimerase (EC 5.1.3.3), encoded by ssv:SSU98_0443.
- Dihydrolipoamide-E + NAD ⇌ Enzyme N6-(lipoyl)lysine + NADH + H+ in the cytosol. Enzyme N6-(Dihydrolipoyl)Lysine:Nad+ Oxidoreductase; Dihydrolipoyl Dehydrogenase (EC 1.8.1.4), encoded by stg:MGAS15252_0782.
- ATP + ALPHA-D-GLUCOSE ⇌ ADP + H+ + 6-O-phosphonato-alpha-D-glucopyranose in the cytosol. ATP:alpha-D-glucose 6-phosphotransferase (EC 2.7.1.1, 2.7.1.2), encoded by spy:SPy_1529 or myl:C3E77_01360 or pnr:AT302_01195 or ljo:LJ_0195 or fmo:C4N19_01680.
- 6-O-phosphonato-alpha-D-glucopyranose ⇌ 6-O-phosphonato-beta-D-fructofuranose in the cytosol. RXN-6182 (EC 5.3.1.9), encoded by spyh:L897_01095 or eri:EEI45_01100.
- ATP + 6-O-phosphonato-beta-D-fructofuranose ⇌ 1,6-di-O-phosphonato-beta-D-fructofuranose + ADP + H+ in the cytosol. 6-phosphofructokinase (EC 2.7.1.11), encoded by spm:spyM18_1231.
- 1,6-di-O-phosphonato-beta-D-fructofuranose ⇌ Glycerone-phosphate + Glyceraldehyde3-phosphate in the cytosol. 1,6-Diphosphofructose aldolase (EC 4.1.2.13), encoded by stg:MGAS15252_1451.
- Glyceraldehyde3-phosphate ⇌ Glycerone-phosphate in the cytosol. Triosephosphate Isomerase (EC 5.3.1.1), encoded by spy:SPy_0613.
- H2O + NADP + Glyceraldehyde3-phosphate ⇌ NADPH + 2 H+ + 3-Phosphoglycerate in the cytosol. D-glyceraldehyde 3-phosphate:NADP+ oxidoreductase (EC 1.2.1.9), encoded by spb:M28_Spy1112.
- ATP + 3-Phosphoglycerate ⇌ ADP + 1,3-Bisphospho-D-glycerate in the cytosol. 3-PGK (EC 2.7.2.3), encoded by spy:SPy_1881 or dsd:GD606_04755.
- NAD + Phosphate + Glyceraldehyde3-phosphate ⇌ NADH + H+ + 1,3-Bisphospho-D-glycerate in the cytosol. 3-phosphoglyceraldehyde dehydrogenase (EC 1.2.1.12, 1.2.1.59), encoded by stz:SPYALAB49_000266.
- 3-Phosphoglycerate ⇌ 2-Phospho-D-glycerate in the cytosol. 2-Phospho-D-glycerate 2,3-phosphomutase (EC 5.4.2.1, 5.4.2.11, 5.4.2.12), encoded by spy:SPy_1429.
- 2-Phospho-D-glycerate ⇌ H2O + Phosphoenolpyruvate in the cytosol. 14-3-2-protein (EC 4.2.1.11), encoded by spy:SPy_0731.
- ADP + Phosphoenolpyruvate + H+ ⇌ ATP + Pyruvate in the cytosol. ATP:pyruvate 2-O-phosphotransferase (EC 2.7.1.40), encoded by spy:SPy_1282.
- Pyruvate + TPP + H+ → 2-Hydroxyethyl-ThPP + CO2 in the cytosol. pyruvate dehydrogenase E1 component alpha subunit (EC 1.2.4.1, 2.2.1.6, 4.1.1.1), encoded by spz:M5005_Spy0752 or spm:spyM18_1009.
- Lipoamide + 2-Hydroxyethyl-ThPP ⇌ TPP + S-Acetyldihydrolipoamide in the cytosol. 2-(alpha-Hydroxyethyl)thiamine diphosphate:lipoamide (EC 1.2.4.1), encoded by spz:M5005_Spy0752 or spm:spyM18_1009.
- Acetyl-CoA + Dihydrolipoamide ⇌ CoA + S-Acetyldihydrolipoamide in the cytosol. DIHYDLIPACETRANS-RXN (EC 2.3.1.12), encoded by spyh:L897_03930.
- L-Lactate + NAD ⇌ NADH + Pyruvate + H+ in the cytosol. (S)-Lactate:NAD+ oxidoreductase (EC 1.1.1.27), encoded by spy:SPy_1151.
- Ursin + Protein N-pros-phosphohistidine ⇌ Arbutin-6P + Protein histidine in the cytosol. Protein-N(pai)-phosphohistidine:sugar N(pai)-phosphotransferase (EC 2.7.1.69), encoded by slq:M495_02255.
- Salicin + Protein N-pros-phosphohistidine ⇌ Salicin-6P + Protein histidine in the cytosol. Protein-N(pai)-phosphohistidine:sugar N(pai)-phosphotransferase (EC 2.7.1.69), encoded by slq:M495_02255.
- Ethanol + NAD ⇌ NADH + H+ + Acetaldehyde in the cytosol. ALCOHOL-DEHYDROG-RXN (EC 1.1.1.1, 1.1.1.71), encoded by spyh:L897_00370 or std:SPPN_10495 or stz:SPYALAB49_000069.

Genes: salx:SALLE_v1c03860, spi:MGAS10750_Spy1087, ssv:SSU98_0443, spyh:L897_01095, eri:EEI45_01100, spb:M28_Spy1112, spm:spyM18_1338, spa:M6_Spy0500, spyh:L897_06530, spy:SPy_0731, stg:MGAS15252_0782, spm:spyM18_1231, spy:SPy_0613, spy:SPy_1529, myl:C3E77_01360, pnr:AT302_01195, ljo:LJ_0195, fmo:C4N19_01680, slq:M495_02255, spz:M5005_Spy0752, spm:spyM18_1009, stg:MGAS15252_1451, spy:SPy_1881, dsd:GD606_04755, spyh:L897_00370, std:SPPN_10495, stz:SPYALAB49_000069, spy:SPy_1282, stz:SPYALAB49_000266, spy:SPy_1151, spyh:L897_03930, spy:SPy_1429